One subsystem of bin6.mdl (vicru93/Community-scale-metabolic-modelling-in-AD), a genome-scale metabolic model of an organism or community that the file does not name: 14 reactions and 24 genes.
The model file names no subsystems; reactions are grouped by the subsystem or pathway that their identifiers have in BiGG, VMH, KEGG or MetaCyc, so a group may be only a fragment of its pathway.

reaction | equation | compartment | EC | gene rule | PMID
(R)-2,3-Dihydroxy-3-methylpentanoate:NADP+ oxidoreductase (isomerizing) | NADP + 2,3-Dihydroxy-3-methylvalerate <-> NADPH + H+ + (R)-3-Hydroxy-3-methyl-2-oxopentanoate | cytosol | 1.1.1.86 | bin6.fa_assembly.RAST.CDS.1882 or (bin6.fa_assembly.RAST.CDS.1882_mRNA and bin6.fa_assembly.RAST.CDS.1882) | -
(S)-2-Aceto-2-hydroxybutanoate:NADP+ oxidoreductase (isomerizing) | 2-Aceto-2-hydroxybutanoate <-> (R)-3-Hydroxy-3-methyl-2-oxopentanoate | cytosol | 1.1.1.86, 5.4.99.3 | bin6.fa_assembly.RAST.CDS.1882 or (bin6.fa_assembly.RAST.CDS.1882_mRNA and bin6.fa_assembly.RAST.CDS.1882) | -
3-Isopropylmalate hydro-lyase | 3-Isopropylmalate <-> H2O + 2-Isopropylmaleate | cytosol | 4.2.1.33 | bin6.fa_assembly.RAST.CDS.1879 and bin6.fa_assembly.RAST.CDS.1878 and bin6.fa_assembly.RAST.CDS.1878_mRNA and bin6.fa_assembly.RAST.CDS.1879_mRNA | -
2-Isopropylmalate hydro-lyase | 2-Isopropylmalate <-> H2O + 2-Isopropylmaleate | cytosol | 4.2.1.33 | (bin6.fa_assembly.RAST.CDS.1878 and bin6.fa_assembly.RAST.CDS.1878_mRNA) or (bin6.fa_assembly.RAST.CDS.1879 and bin6.fa_assembly.RAST.CDS.1879_mRNA) | -
3-Isopropylmalate:NAD+ oxidoreductase | NAD + 3-Isopropylmalate <-> NADH + H+ + 2-isopropyl-3-oxosuccinate | cytosol | 1.1.1.85 | bin6.fa_assembly.RAST.CDS.1877 and bin6.fa_assembly.RAST.CDS.1877_mRNA | -
2-Oxo-4-methyl-3-carboxypentanoate decarboxylation | H+ + 2-isopropyl-3-oxosuccinate -> CO2 + 4MOP | cytosol | - | - | -
(R)-2,3-Dihydroxy-3-methylpentanoate hydro-lyase | 2,3-Dihydroxy-3-methylvalerate -> H2O + 3MOP | cytosol | 4.2.1.9 | bin6.fa_assembly.RAST.CDS.2280_mRNA and bin6.fa_assembly.RAST.CDS.2280 | -
(2R,3S)-3-methylmalate:NAD+ oxidoreductase | NADH + CO2 + 2-Oxobutyrate <-> NAD + D-erythro-3-Methylmalate | cytosol | 1.1.1.85 | bin6.fa_assembly.RAST.CDS.1877 and bin6.fa_assembly.RAST.CDS.1877_mRNA | -
(R)-2,3-Dihydroxy-3-methylbutanoate:NADP+ oxidoreductase (isomerizing) | NADP + 2,3-Dihydroxy-isovalerate <-> NADPH + H+ + 2-Oxo-3-hydroxyisovalerate | cytosol | 1.1.1.86 | bin6.fa_assembly.RAST.CDS.1882 or (bin6.fa_assembly.RAST.CDS.2427_mRNA and bin6.fa_assembly.RAST.CDS.2306_mRNA and bin6.fa_assembly.RAST.CDS.2306 and bin6.fa_assembly.RAST.CDS.2427) or (bin6.fa_assembly.RAST.CDS.1882_mRNA and bin6.fa_assembly.RAST.CDS.1882) | -
rxn05109 | H2O + Pyruvate + Acetyl-CoA -> CoA + H+ + D-Citramalate | cytosol | 2.3.1.182 | bin6.fa_assembly.RAST.CDS.3109_mRNA and bin6.fa_assembly.RAST.CDS.3109 | -
pyruvate:2-oxobutanoate acetaldehydetransferase (decarboxylating) | Pyruvate + H+ + 2-Oxobutyrate -> CO2 + 2-Aceto-2-hydroxybutanoate | cytosol | 2.2.1.6 | bin6.fa_assembly.RAST.CDS.2914 and bin6.fa_assembly.RAST.CDS.2914_mRNA and bin6.fa_assembly.RAST.CDS.2913_mRNA and bin6.fa_assembly.RAST.CDS.2913 | -
pyruvate:pyruvate acetaldehydetransferase (decarboxylating) | 2 Pyruvate + H+ -> CO2 + (2S)-2-hydroxy-2-methyl-3-oxobutanoate | cytosol | 2.2.1.6, 4.1.3.18 | bin6.fa_assembly.RAST.CDS.2914 and bin6.fa_assembly.RAST.CDS.2914_mRNA and bin6.fa_assembly.RAST.CDS.2913_mRNA and bin6.fa_assembly.RAST.CDS.2913 | -
(R)-2,3-Dihydroxy-3-methylbutanoate hydro-lyase | (2R)-2,3-dihydroxy-3-methylbutanoate -> H2O + 3-Methyl-2-oxobutanoate | cytosol | 4.2.1.9 | bin6.fa_assembly.RAST.CDS.2280_mRNA and bin6.fa_assembly.RAST.CDS.2280 | -
acetyl-CoA:3-methyl-2-oxobutanoate C-acetyltransferase (thioester-hydrolysing, carboxymethyl-forming) | H2O + Acetyl-CoA + 3-Methyl-2-oxobutanoate -> CoA + H+ + 2-Isopropylmalate | cytosol | 2.3.3.13, 4.1.3.12 | bin6.fa_assembly.RAST.CDS.2712 and bin6.fa_assembly.RAST.CDS.92_mRNA and bin6.fa_assembly.RAST.CDS.2712_mRNA and bin6.fa_assembly.RAST.CDS.92 | -

Subsystem: Valine, leucine and isoleucine biosynthesis